bin21.mdl (vicru93/Community-scale-metabolic-modelling-in-AD): D-Glutamine and D-glutamate metabolism
Organism: an organism or community that the file does not name
3 reactions and 4 genes.
The model file names no subsystems; reactions are grouped by the subsystem or pathway that their identifiers have in BiGG, VMH, KEGG or MetaCyc, so a group may be only a fragment of its pathway.

1. UDP-N-acetylmuramate:L-alanine ligase (ADP-forming) (rxn02286_c0), EC 6.3.2.8
   ATP + L-Alanine + UDP-MurNAc => ADP + Phosphate + H+ + UDP-N-acetylmuramoyl-L-alanine  (cytosol)
   Genes: bin21.fa_assembly.RAST.CDS.686_mRNA and bin21.fa_assembly.RAST.CDS.686

2. UDP-N-acetylmuramoyl-L-alanine:D-glutamate ligase(ADP-forming) (rxn02008_c0), EC 6.3.2.9
   ATP + D-Glutamate + UDP-N-acetylmuramoyl-L-alanine => ADP + Phosphate + H+ + UDP-N-acetylmuramoyl-L-alanyl-D-glutamate  (cytosol)
   Genes: bin21.fa_assembly.RAST.CDS.1001 and bin21.fa_assembly.RAST.CDS.1001_mRNA

3. glutamate racemase (rxn00193_c0), EC 5.1.1.3
   L-Glutamate => D-Glutamate  (cytosol)